A KEGG organism pathway
Organism: Streptococcus gwangjuensis (Prokaryotes > Bacteria > Bacilli > Streptococcus)
The steps and any description are KEGG's general ones. This genome's genes are matched to them by orthology.

## Reaction sequence 1
1. ADP => dADP. dADP + Thioredoxin disulfide + H2O <=> Thioredoxin + ADP (R02017, EC 1.17.4.1). Catalysed by ribonucleoside-diphosphate reductase alpha chain: nrdE (D7D53_04665); ribonucleoside-diphosphate reductase beta chain: nrdF (D7D53_04670).
2. dADP <=> dATP. ATP + dADP <=> ADP + dATP (R01137, EC 2.7.4.6). Catalysed by nucleoside-diphosphate kinase: D7D53_00185.
3. New starting compound: GDP => dGDP. dGDP + Thioredoxin disulfide + H2O <=> GDP + Thioredoxin (R02019, EC 1.17.4.1). Catalysed by ribonucleoside-diphosphate reductase alpha chain: nrdE; ribonucleoside-diphosphate reductase beta chain: nrdF.
4. dGDP <=> dGTP. ATP + dGDP <=> ADP + dGTP (R01857, EC 2.7.4.6). Catalysed by nucleoside-diphosphate kinase: D7D53_00185.
5. New starting compound: CDP => dCDP. dCDP + Thioredoxin disulfide + H2O <=> Thioredoxin + CDP (R02024, EC 1.17.4.1). Catalysed by ribonucleoside-diphosphate reductase alpha chain: nrdE; ribonucleoside-diphosphate reductase beta chain: nrdF.
6. dCDP <=> dCTP. ATP + dCDP <=> ADP + dCTP (R02326, EC 2.7.4.6). Catalysed by nucleoside-diphosphate kinase: D7D53_00185.
7. New starting compound: UDP <=> dUDP. dUDP + Thioredoxin disulfide + H2O <=> Thioredoxin + UDP (R02018, EC 1.17.4.1). Catalysed by ribonucleoside-diphosphate reductase alpha chain: nrdE; ribonucleoside-diphosphate reductase beta chain: nrdF.
8. dUDP <=> dUTP. ATP + dUDP <=> ADP + dUTP (R02331, EC 2.7.4.6). Catalysed by nucleoside-diphosphate kinase: D7D53_00185.

## Reaction sequence 2
1. UDP <=> dUDP. Reaction R02018 (nrdE, nrdF), as in step 7 of reaction sequence 1.
2. dUDP <=> dUTP. Reaction R02331 (D7D53_00185), as in step 8 of reaction sequence 1.
3. dUTP => dUMP. dUTP + H2O <=> dUMP + Diphosphate (R02100, EC 3.6.1.23). Catalysed by dUTP diphosphatase: D7D53_08950.
4. dUMP => dTMP. dUMP + 5,10-Methylenetetrahydrofolate <=> Dihydrofolate + dTMP (R02101, EC 2.1.1.45). Catalysed by thymidylate synthase: D7D53_05555.
5. dTMP => dTDP. ATP + dTMP <=> ADP + dTDP (R02094, EC 2.7.4.9). Catalysed by dTMP kinase: D7D53_03105.
6. dTDP <=> dTTP. ATP + dTDP <=> ADP + dTTP (R02093, EC 2.7.4.6). Catalysed by nucleoside-diphosphate kinase: D7D53_00185.

## Reaction sequence 3
1. IMP => Xanthosine 5'-phosphate. IMP + NAD+ + H2O <=> Xanthosine 5'-phosphate + NADH + H+ (R01130, EC 1.1.1.205). Catalysed by IMP dehydrogenase: guaB (D7D53_09150).
2. Xanthosine 5'-phosphate => GMP. ATP + Xanthosine 5'-phosphate + Ammonia <=> AMP + Diphosphate + GMP (R01230, EC 6.3.5.2). Catalysed by GMP synthase (glutamine-hydrolysing): D7D53_04895. Alternatively: ATP + Xanthosine 5'-phosphate + L-Glutamine + H2O <=> AMP + Diphosphate + GMP + L-Glutamate (R01231, EC 6.3.5.2). Catalysed by GMP synthase (glutamine-hydrolysing): D7D53_04895.
3. GMP <=> GDP. ATP + GMP <=> ADP + GDP (R00332, EC 2.7.4.8). Catalysed by guanylate kinase: D7D53_01020.
4. GDP <=> GTP. ATP + GDP <=> ADP + GTP (R00330, EC 2.7.4.6). Catalysed by nucleoside-diphosphate kinase: D7D53_00185.

## Reaction sequence 4
1. UMP <=> UDP. ATP + UMP <=> ADP + UDP (R00158, EC 2.7.4.22). Catalysed by uridylate kinase: D7D53_03135.
2. UDP <=> UTP. ATP + UDP <=> ADP + UTP (R00156, EC 2.7.4.6). Catalysed by nucleoside-diphosphate kinase: D7D53_00185.
3. UTP => CTP. ATP + UTP + Ammonia <=> ADP + Orthophosphate + CTP (R00571, EC 6.3.4.2). Catalysed by CTP synthase: D7D53_06860. Alternatively: ATP + UTP + L-Glutamine + H2O <=> ADP + Orthophosphate + CTP + L-Glutamate (R00573, EC 6.3.4.2). Catalysed by CTP synthase: D7D53_06860.
4. CTP <=> CDP. ATP + CDP <=> ADP + CTP (R00570, EC 2.7.4.6). Catalysed by nucleoside-diphosphate kinase: D7D53_00185.

## Reaction sequence 5
1. IMP => N6-(1,2-Dicarboxyethyl)-AMP. GTP + IMP + L-Aspartate <=> GDP + Orthophosphate + N6-(1,2-Dicarboxyethyl)-AMP (R01135, EC 6.3.4.4). Catalysed by adenylosuccinate synthase: D7D53_08965.
2. N6-(1,2-Dicarboxyethyl)-AMP => AMP. N6-(1,2-Dicarboxyethyl)-AMP <=> Fumarate + AMP (R01083, EC 4.3.2.2). Catalysed by adenylosuccinate lyase: purB (D7D53_08770).
3. AMP <=> ADP. ATP + AMP <=> 2 ADP (R00127, EC 2.7.4.3). Catalysed by adenylate kinase: D7D53_00050.
4. ADP <=> ATP. ATP + NDP <=> ADP + Nucleoside triphosphate (R00331, EC 2.7.4.6). Catalysed by nucleoside-diphosphate kinase: D7D53_00185.

## Further reactions
Inosine <=> Hypoxanthine. Inosine + Orthophosphate <=> Hypoxanthine + alpha-D-Ribose 1-phosphate (R01863, EC 2.4.2.1). Catalysed by purine-nucleoside phosphorylase: D7D53_03290; purine-nucleoside phosphorylase: deoD (D7D53_03300).
Guanosine <=> Guanine. Guanosine + Orthophosphate <=> Guanine + alpha-D-Ribose 1-phosphate (R02147, EC 2.4.2.1). Catalysed by purine-nucleoside phosphorylase: D7D53_03290; purine-nucleoside phosphorylase: deoD.
Adenine <=> AMP. AMP + Diphosphate <=> Adenine + 5-Phospho-alpha-D-ribose 1-diphosphate (R00190, EC 2.4.2.7). Catalysed by adenine phosphoribosyltransferase: D7D53_01515.
Hypoxanthine => IMP. IMP + Diphosphate <=> Hypoxanthine + 5-Phospho-alpha-D-ribose 1-diphosphate (R01132, EC 2.4.2.8). Catalysed by hypoxanthine phosphoribosyltransferase: hpt (D7D53_09025).
GMP => IMP. IMP + Ammonia + NADP+ <=> GMP + NADPH + H+ (R01134, EC 1.7.1.7). Catalysed by GMP reductase: D7D53_03650.
Deoxyguanosine <=> Guanine. Deoxyguanosine + Orthophosphate <=> Guanine + 2-Deoxy-D-ribose 1-phosphate (R01969, EC 2.4.2.1). Catalysed by purine-nucleoside phosphorylase: D7D53_03290; purine-nucleoside phosphorylase: deoD.
Guanine => GMP. GMP + Diphosphate <=> Guanine + 5-Phospho-alpha-D-ribose 1-diphosphate (R01229, EC 2.4.2.22, 2.4.2.8). Catalysed by hypoxanthine phosphoribosyltransferase: hpt; xanthine phosphoribosyltransferase: D7D53_06580.
dGMP <=> dGDP. ATP + dGMP <=> ADP + dGDP (R02090, EC 2.7.4.8). Catalysed by guanylate kinase: D7D53_01020.
Uracil => UMP. UMP + Diphosphate <=> Uracil + 5-Phospho-alpha-D-ribose 1-diphosphate (R00966, EC 2.4.2.9). Catalysed by uracil phosphoribosyltransferase: D7D53_01975; pyrimidine operon attenuation protein / uracil phosphoribosyltransferase: pyrR (D7D53_02660).
UMP => Uridine. UMP + H2O <=> Uridine + Orthophosphate (R00963, EC 3.1.3.-). Catalysed by pyrimidine 5'-nucleotidase: D7D53_04140.
Uridine => UMP. ATP + Uridine <=> ADP + UMP (R00964, EC 2.7.1.48). Catalysed by uridine kinase: D7D53_04765.
Uridine => UMP. GTP + Uridine <=> GDP + UMP (R00968, EC 2.7.1.48). Catalysed by uridine kinase: D7D53_04765.
Uridine <=> Uracil. Uridine + Orthophosphate <=> Uracil + alpha-D-Ribose 1-phosphate (R01876, EC 2.4.2.2). Catalysed by pyrimidine-nucleoside phosphorylase: D7D53_02775.
CMP => Cytidine. CMP + H2O <=> Cytidine + Orthophosphate (R00511, EC 3.1.3.-). Catalysed by pyrimidine 5'-nucleotidase: D7D53_04140.
Cytidine => CMP. ATP + Cytidine <=> ADP + CMP (R00513, EC 2.7.1.48). Catalysed by uridine kinase: D7D53_04765.
CMP <=> CDP. ATP + CMP <=> ADP + CDP (R00512, EC 2.7.4.25). Catalysed by CMP/dCMP kinase: D7D53_05980.
Cytidine => CMP. GTP + Cytidine <=> GDP + CMP (R00517, EC 2.7.1.48). Catalysed by uridine kinase: D7D53_04765.
Cytidine => Uridine. Cytidine + H2O <=> Uridine + Ammonia (R01878, EC 3.5.4.5). Catalysed by cytidine deaminase: D7D53_02785.
Cytidine <=> Cytosine. Cytidine + Orthophosphate <=> Cytosine + alpha-D-Ribose 1-phosphate (R02296, EC 2.4.2.2). Catalysed by pyrimidine-nucleoside phosphorylase: D7D53_02775.
dCMP => dUMP. dCMP + H2O <=> dUMP + Ammonia (R01663, EC 3.5.4.12). Catalysed by dCMP deaminase: D7D53_01970.
dUMP => dUDP. ATP + dUMP <=> ADP + dUDP (R02098, EC 2.7.4.9). Catalysed by dTMP kinase: D7D53_03105.
dUMP => Deoxyuridine. dUMP + H2O <=> Deoxyuridine + Orthophosphate (R02102, EC 3.1.3.-). Catalysed by pyrimidine 5'-nucleotidase: D7D53_04140.
Deoxyuridine => dUMP. ATP + Deoxyuridine <=> ADP + dUMP (R02099, EC 2.7.1.21). Catalysed by thymidine kinase: D7D53_04570.
dCMP => Deoxycytidine. dCMP + H2O <=> Deoxycytidine + Orthophosphate (R01664, EC 3.1.3.-). Catalysed by pyrimidine 5'-nucleotidase: D7D53_04140.
dCMP <=> dCDP. ATP + dCMP <=> ADP + dCDP (R01665, EC 2.7.4.25). Catalysed by CMP/dCMP kinase: D7D53_05980.
Deoxycytidine => Deoxyuridine. Deoxycytidine + H2O <=> Deoxyuridine + Ammonia (R02485, EC 3.5.4.5). Catalysed by cytidine deaminase: D7D53_02785.
dTMP => Thymidine. dTMP + H2O <=> Thymidine + Orthophosphate (R01569, EC 3.1.3.-). Catalysed by pyrimidine 5'-nucleotidase: D7D53_04140.
Thymidine => dTMP. ATP + Thymidine <=> ADP + dTMP (R01567, EC 2.7.1.21). Catalysed by thymidine kinase: D7D53_04570.
Thymidine <=> Thymine. Thymidine + Orthophosphate <=> Thymine + 2-Deoxy-D-ribose 1-phosphate (R01570, EC 2.4.2.2). Catalysed by pyrimidine-nucleoside phosphorylase: D7D53_02775.
Adenosine <=> Adenine. Adenosine + Orthophosphate <=> Adenine + alpha-D-Ribose 1-phosphate (R01561, EC 2.4.2.1). Catalysed by purine-nucleoside phosphorylase: D7D53_03290; purine-nucleoside phosphorylase: deoD.
Xanthine => Xanthosine 5'-phosphate. Xanthosine 5'-phosphate + Diphosphate <=> Xanthine + 5-Phospho-alpha-D-ribose 1-diphosphate (R02142, EC 2.4.2.22, 2.4.2.8). Catalysed by hypoxanthine phosphoribosyltransferase: hpt; xanthine phosphoribosyltransferase: D7D53_06580.
Xanthosine <=> Xanthine. Xanthosine + Orthophosphate <=> Xanthine + alpha-D-Ribose 1-phosphate (R02297, EC 2.4.2.1). Catalysed by purine-nucleoside phosphorylase: D7D53_03290; purine-nucleoside phosphorylase: deoD.
ATP => dATP. ATP + Formate <=> dATP + CO2 + H2O (R11634, EC 1.1.98.6). Catalysed by ribonucleoside-triphosphate reductase (formate): D7D53_09875.
GTP => dGTP. GTP + Formate <=> dGTP + CO2 + H2O (R11633, EC 1.1.98.6). Catalysed by ribonucleoside-triphosphate reductase (formate): D7D53_09875.
UTP => dUTP. UTP + Formate <=> dUTP + CO2 + H2O (R11635, EC 1.1.98.6). Catalysed by ribonucleoside-triphosphate reductase (formate): D7D53_09875.
CTP => dCTP. CTP + Formate <=> dCTP + CO2 + H2O (R11636, EC 1.1.98.6). Catalysed by ribonucleoside-triphosphate reductase (formate): D7D53_09875.
XTP => Xanthosine 5'-phosphate. XTP + H2O <=> Xanthosine 5'-phosphate + Diphosphate (R02720, EC 3.6.1.66). Catalysed by XTP/dITP diphosphohydrolase: D7D53_07255.
dIDP <=> dITP. ATP + dIDP <=> ADP + dITP (R03530, EC 2.7.4.6). Catalysed by nucleoside-diphosphate kinase: D7D53_00185.
dITP => 2'-Deoxyinosine 5'-phosphate. dITP + H2O <=> 2'-Deoxyinosine 5'-phosphate + Diphosphate (R03531, EC 3.6.1.66). Catalysed by XTP/dITP diphosphohydrolase: D7D53_07255.
Deoxyinosine <=> Hypoxanthine. Deoxyinosine + Orthophosphate <=> Hypoxanthine + 2-Deoxy-D-ribose 1-phosphate (R02748, EC 2.4.2.1). Catalysed by purine-nucleoside phosphorylase: D7D53_03290; purine-nucleoside phosphorylase: deoD.
IDP <=> ITP. ATP + IDP <=> ADP + ITP (R00722, EC 2.7.4.6). Catalysed by nucleoside-diphosphate kinase: D7D53_00185.
dAMP <=> dADP. ATP + dAMP <=> ADP + dADP (R01547, EC 2.7.4.3). Catalysed by adenylate kinase: D7D53_00050.
Deoxyadenosine <=> Adenine. Deoxyadenosine + Orthophosphate <=> Adenine + 2-Deoxy-D-ribose 1-phosphate (R02557, EC 2.4.2.1). Catalysed by purine-nucleoside phosphorylase: D7D53_03290; purine-nucleoside phosphorylase: deoD.

This pathway is Nucleotide metabolism - Streptococcus gwangjuensis.
KEGG pathway sgw01232
Class: Pathway map

## Modules complete in this genome
Adenine ribonucleotide biosynthesis, IMP => ADP,ATP (M00049)
Guanine ribonucleotide biosynthesis, IMP => GDP,GTP (M00050)
Pyrimidine ribonucleotide biosynthesis, UMP => UDP/UTP,CDP/CTP (M00052)
Deoxyribonucleotide biosynthesis, ADP/GDP/CDP/UDP => dATP/dGTP/dCTP/dUTP (M00053)
Pyrimidine deoxyribonucleotide biosynthesis, UDP => dTTP (M00938)
